Cardiolipin Biosynthesis CL(10:0/14:0/i-14:0/24:0) (SMP0177667, PW179359)

Organism: Homo sapiens
Category: Metabolic

Reactions among these elements
1. Dihydroxyacetone phosphate + NADH => Glycerol 3-phosphate + NAD; enzyme: Glycerol-3-phosphate dehydrogenase [NAD(+)], cytoplasmic (GPD1)
2. Decanoyl-CoA + Glycerol 3-phosphate => Coenzyme A + LysoPA(10:0/0:0); enzyme: Glycerol-3-phosphate acyltransferase (GPAM), glycerol-3-phosphate acyltransferase
3. LysoPA(10:0/0:0) + Tetradecanoyl-CoA  => Coenzyme A + PA(10:0/14:0); enzyme: 1-Acyl-sn-glycerol-3-phosphate acyltransferase epsilon

Proteins
Glycerol-3-phosphate dehydrogenase [NAD(+)], cytoplasmic (GPD1, P21695); 1-Acyl-sn-glycerol-3-phosphate acyltransferase epsilon (AGPAT5, Q9NUQ2); Phosphatidate cytidylyltransferase 2 (CDS2, O95674); CDP-diacylglycerol--glycerol-3-phosphate 3-phosphatidyltransferase, mitochondrial (PGS1, Q32NB8); Phosphatidylglycerophosphatase and protein-tyrosine phosphatase 1 (PTPMT1, Q8WUK0); Cardiolipin synthase (CRLS1, Q9UJA2); Glycerol-3-phosphate acyltransferase

Genes in the diagram
GPAM

Metabolites
CDP-DG(10:0/14:0); Coenzyme A; Cytidine monophosphate; Cytidine triphosphate; Decanoyl-CoA; Dihydroxyacetone phosphate; Glycerol 3-phosphate; Hydrogen Ion; LysoPA(10:0/0:0); NAD; NADH; PA(10:0/14:0); PG(16:0/16:0); PGP(10:0/14:0); Phosphate; Pyrophosphate; Tetradecanoyl-CoA ; Water

Description
Cardiolipin (CL) is an important component of the inner mitochondrial membrane where it constitutes about 20% of the total lipid composition. It is essential for the optimal function of numerous enzymes that are involved in mitochondrial energy metabolism (Wikipedia). Cardiolipin biosynthesis occurs mainly in the mitochondria, but there also exists an alternative synthesis route for CDP-diacylglycerol that takes place in the endoplasmic reticulum. This second route may supplement this pathway. All membrane-localized enzymes are coloured dark green in the image. First, dihydroxyacetone phosphate (or glycerone phosphate) from glycolysis is used by the cytosolic enzyme glycerol-3-phosphate dehydrogenase [NAD(+)] to synthesize sn-glycerol 3-phosphate. Second, the mitochondrial outer membrane enzyme glycerol-3-phosphate acyltransferase esterifies an acyl-group to the sn-1 position of sn-glycerol 3-phosphate to form 1-acyl-sn-glycerol 3-phosphate (lysophosphatidic acid or LPA). Third, the enzyme 1-acyl-sn-glycerol-3-phosphate acyltransferase converts LPA into phosphatidic acid (PA or 1,2-diacyl-sn-glycerol 3-phosphate) by esterifying an acyl-group to the sn-2 position of the glycerol backbone. PA is then transferred to the inner mitochondrial membrane to continue cardiolipin synthesis. Fourth, magnesium-dependent phosphatidate cytidylyltransferase catalyzes the conversion of PA into CDP-diacylglycerol. Fifth, CDP-diacylglycerol--glycerol-3-phosphate 3-phosphatidyltransferase synthesizes phosphatidylglycerophosphate (PGP). Sixth, phosphatidylglycerophosphatase and protein-tyrosine phosphatase dephosphorylates PGP to form phosphatidylglycerol (PG). Last, cardiolipin synthase catalyzes the synthesis of cardiolipin by transferring a phosphatidyl group from a second CDP-diacylglycerol to PG. It requires a divalent metal cation cofactor.

References
PMID 16678169, PMID 21173190, PMID 22409430, PMID 16460752, PMID 24549054, PMID 7772607, PMID 14702039, PMID 17974005